Reactions with no subsystem in Homo sapiens (part 29 of 35)
Subsystem of MCF-7 (SysBioChalmers/EnzymeConstrained_humanModels), a genome-scale metabolic model of Homo sapiens. It holds 8118 reactions and 1753 genes.

6818. draw_prot_Q9Y253
   78.4128 prot_pool -> prot_Q9Y253  (extracellular)
   Genes: POLH

6819. (No20) (HMR_7160No20)
   pmet_HMR_7160 [cytosol] + 0.00677507 prot_Q9Y253 [extracellular] -> DNA [cytosol] + PPi [cytosol]
   Genes: POLH

6820. draw_prot_Q9Y259
   45.271 prot_pool -> prot_Q9Y259  (extracellular)
   Genes: CHKB

6821. (No1) (HMR_0636No1)
   pmet_HMR_0636 [cytosol] + 3.61549e-06 prot_Q9Y259 [extracellular] -> ADP [cytosol] + phosphocholine [cytosol]
   Genes: CHKB

6822. (No1) (HMR_0648No1)
   5.10715e-06 prot_Q9Y259 [extracellular] + pmet_HMR_0648 [cytosol] -> ADP [cytosol] + ethanolamine-phosphate [cytosol]
   Genes: CHKB

6823. draw_prot_Q9Y285
   57.5631 prot_pool -> prot_Q9Y285  (extracellular)
   Genes: FARSA

6824. (No3) (HMR_5145No3)
   pmet_HMR_5145 [cytosol] + 9.57854e-05 prot_Q9Y285 [extracellular] -> AMP [cytosol] + L-phenylalanyl-tRNA(phe) [cytosol] + PPi [cytosol]
   Genes: FARSA

6825. draw_prot_Q9Y2A9
   42.5339 prot_pool -> prot_Q9Y2A9  (extracellular)
   Genes: B3GNT3

6826. (No26) (HMR_0926No26)
   pmet_HMR_0926 [cytosol] + 0.00156937 prot_Q9Y2A9 [extracellular] -> LacCer pool [cytosol] + UDP [cytosol]
   Genes: B3GNT3

6827. draw_prot_Q9Y2C2
   47.6725 prot_pool -> prot_Q9Y2C2  (extracellular)
   Genes: UST

6828. (No2) (HMR_6829No2)
   pmet_HMR_6829 [cytosol] + 0.000534188 prot_Q9Y2C2 [extracellular] -> 3,3-diiodo-L-thyronine-4-O-sulfate [cytosol] + PAP [cytosol]
   Genes: UST

6829. draw_prot_Q9Y2C3
   36.1888 prot_pool -> prot_Q9Y2C3  (extracellular)
   Genes: B3GALT5

6830. (No28) (HMR_0926No28)
   pmet_HMR_0926 [cytosol] + 5.46162e-08 prot_Q9Y2C3 [extracellular] -> LacCer pool [cytosol] + UDP [cytosol]
   Genes: B3GALT5

6831. draw_prot_Q9Y2D0
   36.4334 prot_pool -> prot_Q9Y2D0  (extracellular)
   Genes: CA5B

6832. (No5) (HMR_3955No5)
   6.61376e-11 prot_Q9Y2D0 [extracellular] + pmet_HMR_3955 [cytosol] -> H+ [cytosol] + HCO3- [cytosol]
   Genes: CA5B

6833. (No6) (HMR_0190No6)
   6.61376e-11 prot_Q9Y2D0 [extracellular] + pmet_HMR_0190 [cytosol] -> ADP [cytosol] + lauric acid [extracellular] + Pi [cytosol]
   Genes: CA5B

6834. draw_prot_Q9Y2G3
   134.188 prot_pool -> prot_Q9Y2G3  (extracellular)
   Genes: ATP11B

6835. (No10) (HMR_6916No10)
   pmet_HMR_6916 [mitochondria] + 2.17865e-06 prot_Q9Y2G3 [extracellular] -> ATP [mitochondria] + 4 H+ [mitochondria] + H2O [mitochondria]
   Genes: ATP11B

6836. draw_prot_Q9Y2H1
   54.0022 prot_pool -> prot_Q9Y2H1  (extracellular)
   Genes: STK38L

6837. (No282) (HMR_9577No282)
   pmet_HMR_9577 [cytosol] + 1.73611 prot_Q9Y2H1 [extracellular] -> ADP [cytosol] + phosphoprotein [cytosol]
   Genes: STK38L

6838. draw_prot_Q9Y2H2
   128.406 prot_pool -> prot_Q9Y2H2  (extracellular)
   Genes: INPP5F

6839. (No19) (HMR_6545No19)
   pmet_HMR_6545 [cytosol] + 1.71204e-05 prot_Q9Y2H2 [extracellular] -> 1-phosphatidyl-1D-myo-inositol-3-phosphate [cytosol] + Pi [cytosol]
   Genes: INPP5F

6840. (No19) (HMR_6547No19)
   1.71204e-05 prot_Q9Y2H2 [extracellular] + pmet_HMR_6547 [cytosol] -> PI pool [cytosol] + Pi [cytosol]
   Genes: INPP5F

6841. (No19) (HMR_6557No19)
   1.71204e-05 prot_Q9Y2H2 [extracellular] + pmet_HMR_6557 [cytosol] -> 1-phosphatidyl-1D-myo-inositol-3,4-bisphosphate [cytosol] + Pi [cytosol]
   Genes: INPP5F

6842. (No19) (HMR_6591No19)
   1.71204e-05 prot_Q9Y2H2 [extracellular] + pmet_HMR_6591 [cytosol] -> 1-phosphatidyl-1D-myo-inositol-5-phosphate [cytosol] + Pi [cytosol]
   Genes: INPP5F

6843. draw_prot_Q9Y2H9
   170.676 prot_pool -> prot_Q9Y2H9  (extracellular)
   Genes: MAST1

6844. (No82) (HMR_9577No82)
   pmet_HMR_9577 [cytosol] + 1.73611 prot_Q9Y2H9 [extracellular] -> ADP [cytosol] + phosphoprotein [cytosol]
   Genes: MAST1

6845. draw_prot_Q9Y2I7
   237.134 prot_pool -> prot_Q9Y2I7  (extracellular)
   Genes: PIKFYVE

6846. draw_prot_Q9Y2K2
   139.979 prot_pool -> prot_Q9Y2K2  (extracellular)
   Genes: SIK3

6847. (No204) (HMR_9577No204)
   pmet_HMR_9577 [cytosol] + 1.73611 prot_Q9Y2K2 [extracellular] -> ADP [cytosol] + phosphoprotein [cytosol]
   Genes: SIK3

6848. draw_prot_Q9Y2P4
   70.1108 prot_pool -> prot_Q9Y2P4  (extracellular)
   Genes: SLC27A6

6849. (No1) (HMR_0155No1)
   pmet_HMR_0155 [extracellular] + 6.34196e-06 prot_Q9Y2P4 [extracellular] -> butyrate [cytosol]
   Genes: SLC27A6

6850. (No1) (HMR_0187No1)
   4.62963e-05 prot_Q9Y2P4 [extracellular] + pmet_HMR_0187 [extracellular] -> lauric acid [cytosol]
   Genes: SLC27A6

6851. (No1) (HMR_0191No1)
   4.62963e-05 prot_Q9Y2P4 [extracellular] + pmet_HMR_0191 [extracellular] -> tridecylic acid [cytosol]
   Genes: SLC27A6

6852. (No1) (HMR_0195No1)
   4.62963e-05 prot_Q9Y2P4 [extracellular] + pmet_HMR_0195 [extracellular] -> myristic acid [cytosol]
   Genes: SLC27A6

6853. (No1) (HMR_0199No1)
   4.62963e-05 prot_Q9Y2P4 [extracellular] + pmet_HMR_0199 [extracellular] -> (9E)-tetradecenoic acid [cytosol]
   Genes: SLC27A6

6854. (No1) (HMR_0203No1)
   4.62963e-05 prot_Q9Y2P4 [extracellular] + pmet_HMR_0203 [extracellular] -> (7Z)-tetradecenoic acid [cytosol]
   Genes: SLC27A6

6855. (No1) (HMR_0208No1)
   4.62963e-05 prot_Q9Y2P4 [extracellular] + pmet_HMR_0208 [extracellular] -> physeteric acid [cytosol]
   Genes: SLC27A6

6856. (No1) (HMR_0212No1)
   4.62963e-05 prot_Q9Y2P4 [extracellular] + pmet_HMR_0212 [extracellular] -> pentadecylic acid [cytosol]
   Genes: SLC27A6

6857. (No1) (HMR_0216No1)
   0.0106838 prot_Q9Y2P4 [extracellular] + pmet_HMR_0216 [extracellular] -> palmitate [cytosol]
   Genes: SLC27A6

6858. (No1) (HMR_0225No1)
   4.62963e-05 prot_Q9Y2P4 [extracellular] + pmet_HMR_0225 [extracellular] -> palmitolate [cytosol]
   Genes: SLC27A6

6859. (No1) (HMR_0232No1)
   4.62963e-05 prot_Q9Y2P4 [extracellular] + pmet_HMR_0232 [extracellular] -> 7-palmitoleic acid [cytosol]
   Genes: SLC27A6

6860. (No1) (HMR_0236No1)
   4.62963e-05 prot_Q9Y2P4 [extracellular] + pmet_HMR_0236 [extracellular] -> margaric acid [cytosol]
   Genes: SLC27A6

6861. (No1) (HMR_0240No1)
   4.62963e-05 prot_Q9Y2P4 [extracellular] + pmet_HMR_0240 [extracellular] -> (10Z)-heptadecenoic acid [cytosol]
   Genes: SLC27A6

6862. (No1) (HMR_0244No1)
   4.62963e-05 prot_Q9Y2P4 [extracellular] + pmet_HMR_0244 [extracellular] -> 9-heptadecylenic acid [cytosol]
   Genes: SLC27A6

6863. (No1) (HMR_0248No1)
   0.00448029 prot_Q9Y2P4 [extracellular] + pmet_HMR_0248 [extracellular] -> stearate [cytosol]
   Genes: SLC27A6

6864. (No1) (HMR_0254No1)
   4.62963e-05 prot_Q9Y2P4 [extracellular] + pmet_HMR_0254 [extracellular] -> (13Z)-octadecenoic acid [cytosol]
   Genes: SLC27A6

6865. (No1) (HMR_0258No1)
   4.62963e-05 prot_Q9Y2P4 [extracellular] + pmet_HMR_0258 [extracellular] -> cis-vaccenic acid [cytosol]
   Genes: SLC27A6

6866. (No1) (HMR_0262No1)
   4.62963e-05 prot_Q9Y2P4 [extracellular] + pmet_HMR_0262 [extracellular] -> oleate [cytosol]
   Genes: SLC27A6

6867. (No1) (HMR_0266No1)
   4.62963e-05 prot_Q9Y2P4 [extracellular] + pmet_HMR_0266 [extracellular] -> elaidate [cytosol]
   Genes: SLC27A6

6868. (No1) (HMR_0270No1)
   4.62963e-05 prot_Q9Y2P4 [extracellular] + pmet_HMR_0270 [extracellular] -> (7Z)-octadecenoic acid [cytosol]
   Genes: SLC27A6

6869. (No1) (HMR_0274No1)
   4.62963e-05 prot_Q9Y2P4 [extracellular] + pmet_HMR_0274 [extracellular] -> (6Z,9Z)-octadecadienoic acid [cytosol]
   Genes: SLC27A6

6870. (No1) (HMR_0278No1)
   4.62963e-05 prot_Q9Y2P4 [extracellular] + pmet_HMR_0278 [extracellular] -> nonadecylic acid [cytosol]
   Genes: SLC27A6

6871. (No1) (HMR_0282No1)
   4.62963e-05 prot_Q9Y2P4 [extracellular] + pmet_HMR_0282 [extracellular] -> eicosanoate [cytosol]
   Genes: SLC27A6

6872. (No1) (HMR_0288No1)
   4.62963e-05 prot_Q9Y2P4 [extracellular] + pmet_HMR_0288 [extracellular] -> (13Z)-eicosenoic acid [cytosol]
   Genes: SLC27A6

6873. (No1) (HMR_0292No1)
   4.62963e-05 prot_Q9Y2P4 [extracellular] + pmet_HMR_0292 [extracellular] -> cis-gondoic acid [cytosol]
   Genes: SLC27A6

6874. (No1) (HMR_0296No1)
   4.62963e-05 prot_Q9Y2P4 [extracellular] + pmet_HMR_0296 [extracellular] -> 9-eicosenoic acid [cytosol]
   Genes: SLC27A6

6875. (No1) (HMR_0300No1)
   4.62963e-05 prot_Q9Y2P4 [extracellular] + pmet_HMR_0300 [extracellular] -> 8,11-eicosadienoic acid [cytosol]
   Genes: SLC27A6

6876. (No1) (HMR_0304No1)
   4.62963e-05 prot_Q9Y2P4 [extracellular] + pmet_HMR_0304 [extracellular] -> mead acid [cytosol]
   Genes: SLC27A6

6877. (No1) (HMR_0308No1)
   4.62963e-05 prot_Q9Y2P4 [extracellular] + pmet_HMR_0308 [extracellular] -> henicosanoic acid [cytosol]
   Genes: SLC27A6

6878. (No1) (HMR_0312No1)
   4.62963e-05 prot_Q9Y2P4 [extracellular] + pmet_HMR_0312 [extracellular] -> behenic acid [cytosol]
   Genes: SLC27A6

6879. (No1) (HMR_0318No1)
   4.62963e-05 prot_Q9Y2P4 [extracellular] + pmet_HMR_0318 [extracellular] -> cis-erucic acid [cytosol]
   Genes: SLC27A6

6880. (No1) (HMR_0322No1)
   4.62963e-05 prot_Q9Y2P4 [extracellular] + pmet_HMR_0322 [extracellular] -> cis-cetoleic acid [cytosol]
   Genes: SLC27A6

6881. (No1) (HMR_0326No1)
   4.62963e-05 prot_Q9Y2P4 [extracellular] + pmet_HMR_0326 [extracellular] -> tricosanoic acid [cytosol]
   Genes: SLC27A6

6882. (No1) (HMR_0330No1)
   4.62963e-05 prot_Q9Y2P4 [extracellular] + pmet_HMR_0330 [extracellular] -> lignocerate [cytosol]
   Genes: SLC27A6

6883. (No1) (HMR_0336No1)
   4.62963e-05 prot_Q9Y2P4 [extracellular] + pmet_HMR_0336 [extracellular] -> nervonic acid [cytosol]
   Genes: SLC27A6

6884. (No1) (HMR_0340No1)
   4.62963e-05 prot_Q9Y2P4 [extracellular] + pmet_HMR_0340 [extracellular] -> cerotic acid [cytosol]
   Genes: SLC27A6

6885. (No1) (HMR_0344No1)
   4.62963e-05 prot_Q9Y2P4 [extracellular] + pmet_HMR_0344 [extracellular] -> ximenic acid [cytosol]
   Genes: SLC27A6

6886. (No1) (HMR_0348No1)
   4.62963e-05 prot_Q9Y2P4 [extracellular] + pmet_HMR_0348 [extracellular] -> linolenate [cytosol]
   Genes: SLC27A6

6887. (No1) (HMR_0352No1)
   4.62963e-05 prot_Q9Y2P4 [extracellular] + pmet_HMR_0352 [extracellular] -> stearidonic acid [cytosol]
   Genes: SLC27A6

6888. (No1) (HMR_0356No1)
   4.62963e-05 prot_Q9Y2P4 [extracellular] + pmet_HMR_0356 [extracellular] -> omega-3-arachidonic acid [cytosol]
   Genes: SLC27A6

6889. (No1) (HMR_0360No1)
   4.62963e-05 prot_Q9Y2P4 [extracellular] + pmet_HMR_0360 [extracellular] -> EPA [cytosol]
   Genes: SLC27A6

6890. (No1) (HMR_0364No1)
   4.62963e-05 prot_Q9Y2P4 [extracellular] + pmet_HMR_0364 [extracellular] -> DPA [cytosol]
   Genes: SLC27A6

6891. (No1) (HMR_0368No1)
   4.62963e-05 prot_Q9Y2P4 [extracellular] + pmet_HMR_0368 [extracellular] -> (9Z,12Z,15Z,18Z,21Z)-TPA [cytosol]
   Genes: SLC27A6

6892. (No1) (HMR_0372No1)
   4.62963e-05 prot_Q9Y2P4 [extracellular] + pmet_HMR_0372 [extracellular] -> (6Z,9Z,12Z,15Z,18Z,21Z)-THA [cytosol]
   Genes: SLC27A6

6893. (No1) (HMR_0376No1)
   4.62963e-05 prot_Q9Y2P4 [extracellular] + pmet_HMR_0376 [extracellular] -> DHA [cytosol]
   Genes: SLC27A6

6894. (No1) (HMR_0380No1)
   4.62963e-05 prot_Q9Y2P4 [extracellular] + pmet_HMR_0380 [extracellular] -> (11Z,14Z,17Z)-eicosatrienoic acid [cytosol]
   Genes: SLC27A6

6895. (No1) (HMR_0384No1)
   4.62963e-05 prot_Q9Y2P4 [extracellular] + pmet_HMR_0384 [extracellular] -> 13,16,19-docosatrienoic acid [cytosol]
   Genes: SLC27A6

6896. (No1) (HMR_0388No1)
   4.62963e-05 prot_Q9Y2P4 [extracellular] + pmet_HMR_0388 [extracellular] -> 10,13,16,19-docosatetraenoic acid [cytosol]
   Genes: SLC27A6

6897. (No1) (HMR_0392No1)
   4.62963e-05 prot_Q9Y2P4 [extracellular] + pmet_HMR_0392 [extracellular] -> 12,15,18,21-tetracosatetraenoic acid [cytosol]
   Genes: SLC27A6

6898. (No1) (HMR_0396No1)
   4.62963e-05 prot_Q9Y2P4 [extracellular] + pmet_HMR_0396 [extracellular] -> linoleate [cytosol]
   Genes: SLC27A6

6899. draw_prot_Q9Y2P5
   75.3846 prot_pool -> prot_Q9Y2P5  (extracellular)
   Genes: SLC27A5

6900. (No1) (HMR_1627No1)
   pmet_HMR_1627 [cytosol] + 0.000178148 prot_Q9Y2P5 [extracellular] -> 25(R)THCA-CoA [cytosol] + AMP [cytosol] + PPi [cytosol]
   Genes: SLC27A5

6901. (No1) (HMR_1665No1)
   0.000178148 prot_Q9Y2P5 [extracellular] + pmet_HMR_1665 [peroxisome] -> cholate [cytosol]
   Genes: SLC27A5

6902. (No1) (HMR_1666No1)
   0.000178148 prot_Q9Y2P5 [extracellular] + pmet_HMR_1666 [mitochondria] -> cholate [cytosol]
   Genes: SLC27A5

6903. (No1) (HMR_1726No1)
   0.000178148 prot_Q9Y2P5 [extracellular] + pmet_HMR_1726 [cytosol] -> ATP [cytosol] + chenodiol [cytosol] + CoA [cytosol]
   Genes: SLC27A5

6904. (reversible) (No1) (HMR_1726_REVNo1)
   0.000178148 prot_Q9Y2P5 [extracellular] + pmet_HMR_1726_REV [cytosol] -> AMP [cytosol] + chenodeoxycholoyl-CoA [cytosol] + PPi [cytosol]
   Genes: SLC27A5

6905. draw_prot_Q9Y2T4
   51.5145 prot_pool -> prot_Q9Y2T4  (extracellular)
   Genes: PPP2R2C

6906. (No5) (HMR_9578No5)
   pmet_HMR_9578 [cytosol] + 2.86074e-07 prot_Q9Y2T4 [extracellular] -> [protein] [cytosol] + Pi [cytosol]
   Genes: PPP2R2C

6907. draw_prot_Q9Y2U5
   69.7404 prot_pool -> prot_Q9Y2U5  (extracellular)
   Genes: MAP3K2

6908. (No234) (HMR_9577No234)
   pmet_HMR_9577 [cytosol] + 0.00106838 prot_Q9Y2U5 [extracellular] -> ADP [cytosol] + phosphoprotein [cytosol]
   Genes: MAP3K2

6909. draw_prot_Q9Y2Y1
   12.3359 prot_pool -> prot_Q9Y2Y1  (extracellular)
   Genes: POLR3K

6910. (No26) (HMR_7161No26)
   pmet_HMR_7161 [cytosol] + 9.27644e-07 prot_Q9Y2Y1 [extracellular] -> PPi [cytosol] + RNA [cytosol]
   Genes: POLR3K

6911. draw_prot_Q9Y2Z4
   53.1985 prot_pool -> prot_Q9Y2Z4  (extracellular)
   Genes: YARS2

6912. (No2) (HMR_5130No2)
   pmet_HMR_5130 [cytosol] + 3.6075e-05 prot_Q9Y2Z4 [extracellular] -> AMP [cytosol] + L-tyrosyl-tRNA(tyr) [cytosol] + PPi [cytosol]
   Genes: YARS2

6913. draw_prot_Q9Y2Z9
   50.8696 prot_pool -> prot_Q9Y2Z9  (extracellular)
   Genes: COQ6

6914. (No1) (HMR_2129No1)
   1.17702e-05 prot_Q9Y2Z9 [extracellular] + pmet_HMR_2129 [cytosol] -> 23s,25-dihydroxyvitamin D3 [cytosol] + H2O [cytosol] + NADP+ [cytosol]
   Genes: COQ6

6915. (No1) (HMR_2130No1)
   6.56685e-06 prot_Q9Y2Z9 [extracellular] + pmet_HMR_2130 [mitochondria] -> calcidiol [mitochondria] + H+ [mitochondria] + NADPH [mitochondria] + O2 [mitochondria]
   Genes: COQ6

6916. (No1) (HMR_2131No1)
   0.000992063 prot_Q9Y2Z9 [extracellular] + pmet_HMR_2131 [cytosol] -> 23S,25,26-trihydroxyvitamin D3 [cytosol] + H2O [cytosol] + NAD+ [cytosol]
   Genes: COQ6

6917. (No1) (HMR_2132No1)
   0.000992063 prot_Q9Y2Z9 [extracellular] + pmet_HMR_2132 [mitochondria] -> 23S,25,26-trihydroxyvitamin D3 [mitochondria] + H2O [mitochondria] + NAD+ [mitochondria]
   Genes: COQ6

6918. (No1) (HMR_2133No1)
   1.71468e-05 prot_Q9Y2Z9 [extracellular] + pmet_HMR_2133 [cytosol] -> 25-hydroxyvitamin D3-26,23-lactol [cytosol] + H2O2 [cytosol]
   Genes: COQ6

6919. (No1) (HMR_2134No1)
   1.71468e-05 prot_Q9Y2Z9 [extracellular] + pmet_HMR_2134 [mitochondria] -> 25-hydroxyvitamin D3-26,23-lactol [mitochondria] + H2O2 [mitochondria]
   Genes: COQ6

6920. (No1) (HMR_2135No1)
   1.71468e-05 prot_Q9Y2Z9 [extracellular] + pmet_HMR_2135 [cytosol] -> 25-hydroxyvitamin D3-26,23-lactone [cytosol] + H2O2 [cytosol]
   Genes: COQ6

6921. (No1) (HMR_2136No1)
   1.71468e-05 prot_Q9Y2Z9 [extracellular] + pmet_HMR_2136 [mitochondria] -> 25-hydroxyvitamin D3-26,23-lactone [mitochondria] + H2O2 [mitochondria]
   Genes: COQ6

6922. (No1) (HMR_2142No1)
   1.17702e-05 prot_Q9Y2Z9 [extracellular] + pmet_HMR_2142 [cytosol] -> 24-oxo-1alpha,25-dihydroxyvitamin D3 [cytosol] + H+ [cytosol] + H2O [cytosol] + NADP+ [cytosol]
   Genes: COQ6

6923. (No1) (HMR_2143No1)
   1.17702e-05 prot_Q9Y2Z9 [extracellular] + pmet_HMR_2143 [mitochondria] -> 24-oxo-1alpha,25-dihydroxyvitamin D3 [mitochondria] + H+ [mitochondria] + H2O [mitochondria] + NADP+ [mitochondria]
   Genes: COQ6

6924. (No1) (HMR_2144No1)
   1.17702e-05 prot_Q9Y2Z9 [extracellular] + pmet_HMR_2144 [cytosol] -> 24-oxo-1alpha,23,25-trihydroxyvitamin D3 [cytosol] + H2O [cytosol] + NADP+ [cytosol]
   Genes: COQ6

6925. (No1) (HMR_2145No1)
   1.17702e-05 prot_Q9Y2Z9 [extracellular] + pmet_HMR_2145 [mitochondria] -> 24-oxo-1alpha,23,25-trihydroxyvitamin D3 [mitochondria] + H2O [mitochondria] + NADP+ [mitochondria]
   Genes: COQ6

6926. (reversible) (No1) (HMR_2130_REVNo1)
   1.17702e-05 prot_Q9Y2Z9 [extracellular] + pmet_HMR_2130_REV [mitochondria] -> 23s,25-dihydroxyvitamin D3 [mitochondria] + H2O [mitochondria] + NADP+ [mitochondria]
   Genes: COQ6

6927. draw_prot_Q9Y303
   43.7476 prot_pool -> prot_Q9Y303  (extracellular)
   Genes: AMDHD2

6928. draw_prot_Q9Y305
   49.9013 prot_pool -> prot_Q9Y305  (extracellular)
   Genes: ACOT9

6929. (No3) (HMR_0154No3)
   pmet_HMR_0154 [cytosol] + 1.59642e-07 prot_Q9Y305 [extracellular] -> CoA [cytosol] + propanoate [cytosol]
   Genes: ACOT9

6930. draw_prot_Q9Y315
   35.2304 prot_pool -> prot_Q9Y315  (extracellular)
   Genes: DERA

6931. draw_prot_Q9Y3D8
   20.0612 prot_pool -> prot_Q9Y3D8  (extracellular)
   Genes: AK6

6932. (No2) (HMR_4002No2)
   pmet_HMR_4002 [cytosol] + 7.09522e-07 prot_Q9Y3D8 [extracellular] -> AMP [cytosol] + ATP [cytosol]
   Genes: AK6

6933. (No2) (HMR_4004No2)
   7.09522e-07 prot_Q9Y3D8 [extracellular] + pmet_HMR_4004 [mitochondria] -> AMP [mitochondria] + ATP [mitochondria]
   Genes: AK6

6934. (No3) (HMR_4480No3)
   3.54761e-07 prot_Q9Y3D8 [extracellular] + pmet_HMR_4480 [cytosol] -> ATP [cytosol] + dAMP [cytosol]
   Genes: AK6

6935. (reversible) (No2) (HMR_4002_REVNo2)
   3.15836e-07 prot_Q9Y3D8 [extracellular] + pmet_HMR_4002_REV [cytosol] -> 2 ADP [cytosol]
   Genes: AK6

6936. (reversible) (No2) (HMR_4004_REVNo2)
   3.15836e-07 prot_Q9Y3D8 [extracellular] + pmet_HMR_4004_REV [mitochondria] -> 2 ADP [mitochondria]
   Genes: AK6

6937. (reversible) (No3) (HMR_4480_REVNo3)
   3.15836e-07 prot_Q9Y3D8 [extracellular] + pmet_HMR_4480_REV [cytosol] -> ADP [cytosol] + dADP [cytosol]
   Genes: AK6

6938. draw_prot_Q9Y3L3
   75.713 prot_pool -> prot_Q9Y3L3  (extracellular)
   Genes: SH3BP1

6939. (No1) (HMR_4064No1)
   pmet_HMR_4064 [cytosol] + 0.000182749 prot_Q9Y3L3 [extracellular] -> Pi [cytosol] + pyridoxal [cytosol]
   Genes: SH3BP1

6940. draw_prot_Q9Y3S1
   242.675 prot_pool -> prot_Q9Y3S1  (extracellular)
   Genes: WNK2

6941. (No218) (HMR_9577No218)
   pmet_HMR_9577 [cytosol] + 1.73611 prot_Q9Y3S1 [extracellular] -> ADP [cytosol] + phosphoprotein [cytosol]
   Genes: WNK2

6942. draw_prot_Q9Y463
   69.1976 prot_pool -> prot_Q9Y463  (extracellular)
   Genes: DYRK1B

6943. (No19) (HMR_7617No19)
   pmet_HMR_7617 [cytosol] + 5.29101e-05 prot_Q9Y463 [extracellular] -> tyrosine-phosphate [cytosol] + ADP [cytosol]
   Genes: DYRK1B

6944. (No79) (HMR_9577No79)
   5.29101e-05 prot_Q9Y463 [extracellular] + pmet_HMR_9577 [cytosol] -> ADP [cytosol] + phosphoprotein [cytosol]
   Genes: DYRK1B

6945. draw_prot_Q9Y487
   98.0813 prot_pool -> prot_Q9Y487  (extracellular)
   Genes: ATP6V0A2

6946. (No133) (HMR_6916No133)
   pmet_HMR_6916 [mitochondria] + 1.16713e-06 prot_Q9Y487 [extracellular] -> ATP [mitochondria] + 4 H+ [mitochondria] + H2O [mitochondria]
   Genes: ATP6V0A2

6947. draw_prot_Q9Y4B4
   162.768 prot_pool -> prot_Q9Y4B4  (extracellular)
   Genes: RAD54L2

6948. (No108) (HMR_6916No108)
   pmet_HMR_6916 [mitochondria] + 8.16993e-06 prot_Q9Y4B4 [extracellular] -> ATP [mitochondria] + 4 H+ [mitochondria] + H2O [mitochondria]
   Genes: RAD54L2

6949. draw_prot_Q9Y4D2
   114.951 prot_pool -> prot_Q9Y4D2  (extracellular)
   Genes: DAGLA

6950. (No2) (HMR_0667No2)
   pmet_HMR_0667 [cytosol] + 4.2735e-08 prot_Q9Y4D2 [extracellular] -> 1-acylglycerol-LD-TG1 pool [cytosol] + fatty acid-LD-TG2 pool [cytosol]
   Genes: DAGLA

6951. (No2) (HMR_0670No2)
   4.2735e-08 prot_Q9Y4D2 [extracellular] + pmet_HMR_0670 [cytosol] -> 1-acylglycerol-LD-PE pool [cytosol] + fatty acid-LD-PE pool [cytosol]
   Genes: DAGLA

6952. (No2) (HMR_0672No2)
   4.2735e-08 prot_Q9Y4D2 [extracellular] + pmet_HMR_0672 [cytosol] -> 1-acylglycerol-LD-SM pool [cytosol] + fatty acid-LD-SM pool [cytosol]
   Genes: DAGLA

6953. draw_prot_Q9Y4K4
   95.039 prot_pool -> prot_Q9Y4K4  (extracellular)
   Genes: MAP4K5

6954. (No11) (HMR_9577No11)
   pmet_HMR_9577 [cytosol] + 1.73611 prot_Q9Y4K4 [extracellular] -> ADP [cytosol] + phosphoprotein [cytosol]
   Genes: MAP4K5

6955. draw_prot_Q9Y530
   17.0245 prot_pool -> prot_Q9Y530  (extracellular)
   Genes: OARD1

6956. (No6) (HMR_5336No6)
   pmet_HMR_5336 [cytosol] + 1.66135e-07 prot_Q9Y530 [extracellular] -> glutamate [cytosol] + glycine [cytosol] + S-[2-carboxy-1-(1H-imidazol-4-yl)ethyl]-L-cysteine [cytosol]
   Genes: OARD1

6957. (No6) (HMR_5339No6)
   1.66135e-07 prot_Q9Y530 [extracellular] + pmet_HMR_5339 [cytosol] -> acetate [cytosol] + S-[2-carboxy-1-(1H-imidazol-4-yl)ethyl]-L-cysteine [cytosol]
   Genes: OARD1

6958. (reversible) (No6) (HMR_5336_REVNo6)
   1.66135e-07 prot_Q9Y530 [extracellular] + pmet_HMR_5336_REV [cytosol] -> 2 H+ [cytosol] + H2O [cytosol] + S-[2-carboxy-1-(1H-imidazol-4-yl)ethyl]glutathione [cytosol]
   Genes: OARD1

6959. (reversible) (No6) (HMR_5339_REVNo6)
   5.86029e-06 prot_Q9Y530 [extracellular] + pmet_HMR_5339_REV [cytosol] -> H2O [cytosol] + N-acetyl-S-[2-carboxy-1-(1H-imidazol-4-yl)ethyl]-L-cysteine [cytosol]
   Genes: OARD1

6960. draw_prot_Q9Y5B0
   104.399 prot_pool -> prot_Q9Y5B0  (extracellular)
   Genes: CTDP1

6961. (No3) (HMR_9578No3)
   pmet_HMR_9578 [cytosol] + 1.63399e-06 prot_Q9Y5B0 [extracellular] -> [protein] [cytosol] + Pi [cytosol]
   Genes: CTDP1

6962. draw_prot_Q9Y5B8
   42.4914 prot_pool -> prot_Q9Y5B8  (extracellular)
   Genes: NME7

6963. (No3) (HMR_4016No3)
   pmet_HMR_4016 [cytosol] + 5.62303e-06 prot_Q9Y5B8 [extracellular] -> ATP [cytosol] + GDP [cytosol]
   Genes: NME7

6964. (No3) (HMR_4018No3)
   5.62303e-06 prot_Q9Y5B8 [extracellular] + pmet_HMR_4018 [mitochondria] -> ATP [mitochondria] + GDP [mitochondria]
   Genes: NME7

6965. (No3) (HMR_4044No3)
   1.98413e-07 prot_Q9Y5B8 [extracellular] + pmet_HMR_4044 [cytosol] -> ATP [cytosol] + dADP [cytosol]
   Genes: NME7

6966. (No3) (HMR_4291No3)
   1.98413e-07 prot_Q9Y5B8 [extracellular] + pmet_HMR_4291 [cytosol] -> ATP [cytosol] + IDP [cytosol]
   Genes: NME7

6967. (No3) (HMR_4420No3)
   1.98413e-07 prot_Q9Y5B8 [extracellular] + pmet_HMR_4420 [mitochondria] -> ATP [mitochondria] + dADP [mitochondria]
   Genes: NME7

6968. (No3) (HMR_4570No3)
   1.98413e-07 prot_Q9Y5B8 [extracellular] + pmet_HMR_4570 [cytosol] -> ATP [cytosol] + dGDP [cytosol]
   Genes: NME7

6969. (No3) (HMR_4572No3)
   1.98413e-07 prot_Q9Y5B8 [extracellular] + pmet_HMR_4572 [mitochondria] -> ATP [mitochondria] + dGDP [mitochondria]
   Genes: NME7

6970. (No3) (HMR_4006No3)
   1.98413e-07 prot_Q9Y5B8 [extracellular] + pmet_HMR_4006 [cytosol] -> ATP [cytosol] + UDP [cytosol]
   Genes: NME7

6971. (No3) (HMR_4028No3)
   1.213e-06 prot_Q9Y5B8 [extracellular] + pmet_HMR_4028 [cytosol] -> ATP [cytosol] + CDP [cytosol]
   Genes: NME7

6972. (No3) (HMR_4030No3)
   1.213e-06 prot_Q9Y5B8 [extracellular] + pmet_HMR_4030 [mitochondria] -> ATP [mitochondria] + CDP [mitochondria]
   Genes: NME7

6973. (No3) (HMR_4670No3)
   1.98413e-07 prot_Q9Y5B8 [extracellular] + pmet_HMR_4670 [cytosol] -> ATP [cytosol] + dCDP [cytosol]
   Genes: NME7

6974. (No3) (HMR_4673No3)
   1.98413e-07 prot_Q9Y5B8 [extracellular] + pmet_HMR_4673 [cytosol] -> ATP [cytosol] + dUDP [cytosol]
   Genes: NME7

6975. (No3) (HMR_4675No3)
   1.05219e-06 prot_Q9Y5B8 [extracellular] + pmet_HMR_4675 [mitochondria] -> ADP [mitochondria] + dUTP [mitochondria]
   Genes: NME7

6976. (No3) (HMR_6614No3)
   1.98413e-07 prot_Q9Y5B8 [extracellular] + pmet_HMR_6614 [cytosol] -> dATP [cytosol] + dTDP [cytosol]
   Genes: NME7

6977. (No3) (HMR_6615No3)
   1.98413e-07 prot_Q9Y5B8 [extracellular] + pmet_HMR_6615 [mitochondria] -> dATP [mitochondria] + dTDP [mitochondria]
   Genes: NME7

6978. (No3) (HMR_4635No3)
   1.98413e-07 prot_Q9Y5B8 [extracellular] + pmet_HMR_4635 [cytosol] -> ATP [cytosol] + dTDP [cytosol]
   Genes: NME7

6979. (reversible) (No3) (HMR_4016_REVNo3)
   1.05219e-06 prot_Q9Y5B8 [extracellular] + pmet_HMR_4016_REV [cytosol] -> ADP [cytosol] + GTP [cytosol]
   Genes: NME7

6980. (reversible) (No3) (HMR_4018_REVNo3)
   1.05219e-06 prot_Q9Y5B8 [extracellular] + pmet_HMR_4018_REV [mitochondria] -> ADP [mitochondria] + GTP [mitochondria]
   Genes: NME7

6981. (reversible) (No3) (HMR_4044_REVNo3)
   1.05219e-06 prot_Q9Y5B8 [extracellular] + pmet_HMR_4044_REV [cytosol] -> ADP [cytosol] + dATP [cytosol]
   Genes: NME7

6982. (reversible) (No3) (HMR_4291_REVNo3)
   1.05219e-06 prot_Q9Y5B8 [extracellular] + pmet_HMR_4291_REV [cytosol] -> ADP [cytosol] + ITP [cytosol]
   Genes: NME7

6983. (reversible) (No3) (HMR_4570_REVNo3)
   1.05219e-06 prot_Q9Y5B8 [extracellular] + pmet_HMR_4570_REV [cytosol] -> ADP [cytosol] + dGTP [cytosol]
   Genes: NME7

6984. (reversible) (No3) (HMR_4006_REVNo3)
   1.05219e-06 prot_Q9Y5B8 [extracellular] + pmet_HMR_4006_REV [cytosol] -> ADP [cytosol] + UTP [cytosol]
   Genes: NME7

6985. (reversible) (No3) (HMR_4028_REVNo3)
   1.05219e-06 prot_Q9Y5B8 [extracellular] + pmet_HMR_4028_REV [cytosol] -> ADP [cytosol] + CTP [cytosol]
   Genes: NME7

6986. (reversible) (No3) (HMR_4030_REVNo3)
   1.05219e-06 prot_Q9Y5B8 [extracellular] + pmet_HMR_4030_REV [mitochondria] -> ADP [mitochondria] + CTP [mitochondria]
   Genes: NME7

6987. (reversible) (No3) (HMR_4670_REVNo3)
   1.05219e-06 prot_Q9Y5B8 [extracellular] + pmet_HMR_4670_REV [cytosol] -> ADP [cytosol] + dCTP [cytosol]
   Genes: NME7

6988. (reversible) (No3) (HMR_4673_REVNo3)
   1.05219e-06 prot_Q9Y5B8 [extracellular] + pmet_HMR_4673_REV [cytosol] -> ADP [cytosol] + dUTP [cytosol]
   Genes: NME7

6989. (reversible) (No3) (HMR_6614_REVNo3)
   2.08855e-05 prot_Q9Y5B8 [extracellular] + pmet_HMR_6614_REV [cytosol] -> dADP [cytosol] + dTTP [cytosol]
   Genes: NME7

6990. (reversible) (No3) (HMR_6615_REVNo3)
   2.08855e-05 prot_Q9Y5B8 [extracellular] + pmet_HMR_6615_REV [mitochondria] -> dADP [mitochondria] + dTTP [mitochondria]
   Genes: NME7

6991. (reversible) (No3) (HMR_4635_REVNo3)
   2.08855e-05 prot_Q9Y5B8 [extracellular] + pmet_HMR_4635_REV [cytosol] -> ADP [cytosol] + dTTP [cytosol]
   Genes: NME7

6992. draw_prot_Q9Y5K8
   28.2625 prot_pool -> prot_Q9Y5K8  (extracellular)
   Genes: ATP6V1D

6993. (No32) (HMR_6916No32)
   pmet_HMR_6916 [mitochondria] + 1.16713e-06 prot_Q9Y5K8 [extracellular] -> ATP [mitochondria] + 4 H+ [mitochondria] + H2O [mitochondria]
   Genes: ATP6V1D

6994. draw_prot_Q9Y5L3
   53.6651 prot_pool -> prot_Q9Y5L3  (extracellular)
   Genes: ENTPD2

6995. (No1) (HMR_3998No1)
   pmet_HMR_3998 [cytosol] + 0.00289352 prot_Q9Y5L3 [extracellular] -> AMP [cytosol] + Pi [cytosol]
   Genes: ENTPD2

6996. (No1) (HMR_4134No1)
   0.0308642 prot_Q9Y5L3 + pmet_HMR_4134 -> GMP + Pi  (extracellular)
   Genes: ENTPD2

6997. (No1) (HMR_4059No1)
   3.43359e-06 prot_Q9Y5L3 [extracellular] + pmet_HMR_4059 [endoplasmic reticulum] -> Pi [endoplasmic reticulum] + UMP [endoplasmic reticulum]
   Genes: ENTPD2

6998. (No1) (HMR_4060No1)
   3.43359e-06 prot_Q9Y5L3 + pmet_HMR_4060 -> Pi + UMP  (extracellular)
   Genes: ENTPD2

6999. (No1) (HMR_4136No1)
   0.0365497 prot_Q9Y5L3 + pmet_HMR_4136 -> GDP + Pi  (extracellular)
   Genes: ENTPD2

7000. (No1) (HMR_4342No1)
   0.0173611 prot_Q9Y5L3 + pmet_HMR_4342 -> IMP + Pi  (extracellular)
   Genes: ENTPD2

7001. (No1) (HMR_8474No1)
   0.00115741 prot_Q9Y5L3 + pmet_HMR_8474 -> AMP + 2 Pi  (extracellular)
   Genes: ENTPD2

7002. (No8) (HMR_6916No8)
   0.00289352 prot_Q9Y5L3 [extracellular] + pmet_HMR_6916 [mitochondria] -> ATP [mitochondria] + 4 H+ [mitochondria] + H2O [mitochondria]
   Genes: ENTPD2

7003. draw_prot_Q9Y5P4
   70.8341 prot_pool -> prot_Q9Y5P4  (extracellular)
   Genes: CERT1

7004. (No100) (HMR_9577No100)
   pmet_HMR_9577 [cytosol] + 2.13675e-06 prot_Q9Y5P4 [extracellular] -> ADP [cytosol] + phosphoprotein [cytosol]
   Genes: CERT1

7005. draw_prot_Q9Y5P8
   65.0602 prot_pool -> prot_Q9Y5P8  (extracellular)
   Genes: ENSG00000167393

7006. (No49) (HMR_9578No49)
   pmet_HMR_9578 [cytosol] + 2.86074e-07 prot_Q9Y5P8 [extracellular] -> [protein] [cytosol] + Pi [cytosol]
   Genes: ENSG00000167393

7007. draw_prot_Q9Y5Q0
   51.1446 prot_pool -> prot_Q9Y5Q0  (extracellular)
   Genes: FADS3

7008. (No3) (HMR_2359No3)
   pmet_HMR_2359 [cytosol] + 0.000793651 prot_Q9Y5Q0 [extracellular] -> (6Z,9Z)-octadecadienoyl-CoA [cytosol] + 2 H2O [cytosol] + NADP+ [cytosol]
   Genes: FADS3

7009. (No3) (HMR_2365No3)
   0.000793651 prot_Q9Y5Q0 [extracellular] + pmet_HMR_2365 [cytosol] -> (5Z,8Z,11Z)-eicosatrienoyl-CoA [cytosol] + 2 H2O [cytosol] + NADP+ [cytosol]
   Genes: FADS3

7010. (No3) (HMR_2472No3)
   0.000793651 prot_Q9Y5Q0 [extracellular] + pmet_HMR_2472 [cytosol] -> (6Z,9Z,12Z,15Z)-octadecatetraenoyl-CoA [cytosol] + 2 H2O [cytosol] + NADP+ [cytosol]
   Genes: FADS3

7011. (No3) (HMR_2484No3)
   0.000793651 prot_Q9Y5Q0 [extracellular] + pmet_HMR_2484 [cytosol] -> (5Z,8Z,11Z,14Z,17Z)-eicosapentaenoyl-CoA [cytosol] + 2 H2O [cytosol] + NADP+ [cytosol]
   Genes: FADS3

7012. (No3) (HMR_2505No3)
   0.000793651 prot_Q9Y5Q0 [extracellular] + pmet_HMR_2505 [cytosol] -> (6Z,9Z,12Z,15Z,18Z,21Z)-tetracosahexaenoyl-CoA [cytosol] + 2 H2O [cytosol] + NAD+ [cytosol]
   Genes: FADS3

7013. (No3) (HMR_2368No3)
   0.000793651 prot_Q9Y5Q0 [extracellular] + pmet_HMR_2368 [cytosol] -> gamma-linolenoyl-CoA [cytosol] + 2 H2O [cytosol] + NADP+ [cytosol]
   Genes: FADS3

7014. (No3) (HMR_2380No3)
   0.000793651 prot_Q9Y5Q0 [extracellular] + pmet_HMR_2380 [cytosol] -> arachidonyl-CoA [cytosol] + 2 H2O [cytosol] + NADP+ [cytosol]
   Genes: FADS3

7015. draw_prot_Q9Y5S2
   194.314 prot_pool -> prot_Q9Y5S2  (extracellular)
   Genes: CDC42BPB

7016. (No277) (HMR_9577No277)
   pmet_HMR_9577 [cytosol] + 1.73611 prot_Q9Y5S2 [extracellular] -> ADP [cytosol] + phosphoprotein [cytosol]
   Genes: CDC42BPB

7017. draw_prot_Q9Y5Z9
   36.831 prot_pool -> prot_Q9Y5Z9  (extracellular)
   Genes: UBIAD1

7018. (No4) (HMR_5337No4)
   pmet_HMR_5337 [cytosol] + 2.02758e-07 prot_Q9Y5Z9 [extracellular] -> S-[2-carboxy-1-(1H-imidazol-4-yl)ethyl]glutathione [cytosol]
   Genes: UBIAD1

7019. (reversible) (No4) (HMR_5337_REVNo4)
   2.89352e-08 prot_Q9Y5Z9 [extracellular] + pmet_HMR_5337_REV [cytosol] -> GSH [cytosol] + urocanate [cytosol]
   Genes: UBIAD1

7020. draw_prot_Q9Y617
   40.4223 prot_pool -> prot_Q9Y617  (extracellular)
   Genes: PSAT1

7021. draw_prot_Q9Y6A9
   11.8047 prot_pool -> prot_Q9Y6A9  (extracellular)
   Genes: SPCS1

7022. (No1) (HMR_6978No1)
   pmet_HMR_6978 [cytosol] + 7.01459e-10 prot_Q9Y6A9 [extracellular] -> 2 H+ [cytosol] + N6,N6,N6-trimethyl-L-lysine [cytosol]
   Genes: SPCS1

7023. draw_prot_Q9Y6E0
   49.3075 prot_pool -> prot_Q9Y6E0  (extracellular)
   Genes: STK24

7024. (No71) (HMR_9577No71)
   pmet_HMR_9577 [cytosol] + 1.73611 prot_Q9Y6E0 [extracellular] -> ADP [cytosol] + phosphoprotein [cytosol]
   Genes: STK24

7025. draw_prot_Q9Y6J8
   35.8179 prot_pool -> prot_Q9Y6J8  (extracellular)
   Genes: STYXL1

7026. (No27) (HMR_7618No27)
   pmet_HMR_7618 [cytosol] + 2.86074e-07 prot_Q9Y6J8 [extracellular] -> L-tyrosine [cytosol] + Pi [cytosol]
   Genes: STYXL1

7027. (No29) (HMR_9578No29)
   2.86074e-07 prot_Q9Y6J8 [extracellular] + pmet_HMR_9578 [cytosol] -> [protein] [cytosol] + Pi [cytosol]
   Genes: STYXL1

7028. draw_prot_Q9Y6K0
   46.5531 prot_pool -> prot_Q9Y6K0  (extracellular)
   Genes: CEPT1

7029. (No1) (HMR_7599No1)
   pmet_HMR_7599 [cytosol] + 0.00469755 prot_Q9Y6K0 [extracellular] -> 1-alkyl-2-acylglycerophosphoethanolamine [cytosol] + CMP [cytosol]
   Genes: CEPT1

7030. (No1) (HMR_0614No1)
   0.00469755 prot_Q9Y6K0 [extracellular] + pmet_HMR_0614 [cytosol] -> CMP [cytosol] + PE-LD pool [cytosol]
   Genes: CEPT1

7031. (No1) (HMR_0615No1)
   0.00469755 prot_Q9Y6K0 [extracellular] + pmet_HMR_0615 [cytosol] -> CMP [cytosol] + PE-PS-LD pool [cytosol]
   Genes: CEPT1

7032. (No2) (HMR_0625No2)
   0.00469755 prot_Q9Y6K0 [extracellular] + pmet_HMR_0625 [cytosol] -> CMP [cytosol] + PC-LD pool [cytosol]
   Genes: CEPT1

7033. (No2) (HMR_7600No2)
   0.00469755 prot_Q9Y6K0 [extracellular] + pmet_HMR_7600 [cytosol] -> 1-radyl-2-acyl-sn-glycero-3-phosphocholine [cytosol] + CMP [cytosol]
   Genes: CEPT1

7034. draw_prot_Q9Y6K1
   101.857 prot_pool -> prot_Q9Y6K1  (extracellular)
   Genes: DNMT3A

7035. (No2) (HMR_8641No2)
   pmet_HMR_8641 [nucleus] + 0.0213675 prot_Q9Y6K1 [extracellular] -> DNA-5-methylcytosine [nucleus] + H+ [nucleus] + SAH [nucleus]
   Genes: DNMT3A

7036. draw_prot_Q9Y6M4
   51.388 prot_pool -> prot_Q9Y6M4  (extracellular)
   Genes: CSNK1G3

7037. (No186) (HMR_9577No186)
   pmet_HMR_9577 [cytosol] + 1.73611 prot_Q9Y6M4 [extracellular] -> ADP [cytosol] + phosphoprotein [cytosol]
   Genes: CSNK1G3

7038. draw_prot_Q9Y6M9
   21.8307 prot_pool -> prot_Q9Y6M9  (extracellular)
   Genes: NDUFB9

7039. (No21) (HMR_6921No21)
   pmet_HMR_6921 [mitochondria] + 2.37417e-07 prot_Q9Y6M9 [extracellular] -> 4 H+ [cytosol] + NAD+ [mitochondria] + ubiquinol [mitochondria]
   Genes: NDUFB9

7040. draw_prot_Q9Y6R4
   181.683 prot_pool -> prot_Q9Y6R4  (extracellular)
   Genes: MAP3K4

7041. (No50) (HMR_9577No50)
   pmet_HMR_9577 [cytosol] + 0.00106838 prot_Q9Y6R4 [extracellular] -> ADP [cytosol] + phosphoprotein [cytosol]
   Genes: MAP3K4

7042. draw_prot_Q9Y6V7
   54.2258 prot_pool -> prot_Q9Y6V7  (extracellular)
   Genes: DDX49

7043. (No41) (HMR_6916No41)
   pmet_HMR_6916 [mitochondria] + 1.25125e-05 prot_Q9Y6V7 [extracellular] -> ATP [mitochondria] + 4 H+ [mitochondria] + H2O [mitochondria]
   Genes: DDX49

7044. draw_prot_Q9Y6W6
   52.6417 prot_pool -> prot_Q9Y6W6  (extracellular)
   Genes: DUSP10

7045. (No34) (HMR_7618No34)
   pmet_HMR_7618 [cytosol] + 1.07666e-06 prot_Q9Y6W6 [extracellular] -> L-tyrosine [cytosol] + Pi [cytosol]
   Genes: DUSP10

7046. (No37) (HMR_9578No37)
   1.07666e-06 prot_Q9Y6W6 [extracellular] + pmet_HMR_9578 [cytosol] -> [protein] [cytosol] + Pi [cytosol]
   Genes: DUSP10

7047. (No1) (HMR_0405No1)
   0.000231481 prot_O95573 [extracellular] + pmet_HMR_0405 [cytosol] -> ATP [cytosol] + CoA [cytosol] + dihomo-gamma-linolenate [cytosol]
   Genes: ACSL3

7048. (No2) (HMR_0405No2)
   0.000231481 prot_O14975 [extracellular] + pmet_HMR_0405 [cytosol] -> ATP [cytosol] + CoA [cytosol] + dihomo-gamma-linolenate [cytosol]
   Genes: SLC27A2

7049. (No3) (HMR_0405No3)
   0.000231481 prot_P33121 [extracellular] + pmet_HMR_0405 [cytosol] -> ATP [cytosol] + CoA [cytosol] + dihomo-gamma-linolenate [cytosol]
   Genes: ACSL1

7050. (No1) (HMR_0409No1)
   0.000231481 prot_O95573 [extracellular] + pmet_HMR_0409 [cytosol] -> arachidonate [cytosol] + ATP [cytosol] + CoA [cytosol]
   Genes: ACSL3

7051. (No2) (HMR_0409No2)
   0.000231481 prot_O14975 [extracellular] + pmet_HMR_0409 [cytosol] -> arachidonate [cytosol] + ATP [cytosol] + CoA [cytosol]
   Genes: SLC27A2

7052. (No3) (HMR_0409No3)
   0.000231481 prot_P33121 [extracellular] + pmet_HMR_0409 [cytosol] -> arachidonate [cytosol] + ATP [cytosol] + CoA [cytosol]
   Genes: ACSL1

7053. (No1) (HMR_0413No1)
   0.000231481 prot_O95573 [extracellular] + pmet_HMR_0413 [cytosol] -> adrenic acid [cytosol] + ATP [cytosol] + CoA [cytosol]
   Genes: ACSL3

7054. (No2) (HMR_0413No2)
   0.000231481 prot_O14975 [extracellular] + pmet_HMR_0413 [cytosol] -> adrenic acid [cytosol] + ATP [cytosol] + CoA [cytosol]
   Genes: SLC27A2

7055. (No3) (HMR_0413No3)
   0.000231481 prot_P33121 [extracellular] + pmet_HMR_0413 [cytosol] -> adrenic acid [cytosol] + ATP [cytosol] + CoA [cytosol]
   Genes: ACSL1

7056. (No1) (HMR_0417No1)
   0.00957854 prot_O95573 [extracellular] + pmet_HMR_0417 [cytosol] -> (9Z,12Z,15Z,18Z)-tetracosatetraenoyl-CoA [cytosol] + AMP [cytosol] + PPi [cytosol]
   Genes: ACSL3

7057. (No2) (HMR_0417No2)
   0.00957854 prot_O14975 [extracellular] + pmet_HMR_0417 [cytosol] -> (9Z,12Z,15Z,18Z)-tetracosatetraenoyl-CoA [cytosol] + AMP [cytosol] + PPi [cytosol]
   Genes: SLC27A2

7058. (No3) (HMR_0417No3)
   0.00957854 prot_P33121 [extracellular] + pmet_HMR_0417 [cytosol] -> (9Z,12Z,15Z,18Z)-tetracosatetraenoyl-CoA [cytosol] + AMP [cytosol] + PPi [cytosol]
   Genes: ACSL1

7059. (No1) (HMR_0421No1)
   0.00957854 prot_O95573 [extracellular] + pmet_HMR_0421 [cytosol] -> (6Z,9Z,12Z,15Z,18Z)-tetracosapentaenoyl-CoA [cytosol] + AMP [cytosol] + PPi [cytosol]
   Genes: ACSL3

7060. (No2) (HMR_0421No2)
   0.00957854 prot_O14975 [extracellular] + pmet_HMR_0421 [cytosol] -> (6Z,9Z,12Z,15Z,18Z)-tetracosapentaenoyl-CoA [cytosol] + AMP [cytosol] + PPi [cytosol]
   Genes: SLC27A2

7061. (No3) (HMR_0421No3)
   0.00957854 prot_P33121 [extracellular] + pmet_HMR_0421 [cytosol] -> (6Z,9Z,12Z,15Z,18Z)-tetracosapentaenoyl-CoA [cytosol] + AMP [cytosol] + PPi [cytosol]
   Genes: ACSL1

7062. (No1) (HMR_0425No1)
   0.00957854 prot_O95573 [extracellular] + pmet_HMR_0425 [cytosol] -> (4Z,7Z,10Z,13Z,16Z)-docosapentaenoyl-CoA [cytosol] + AMP [cytosol] + PPi [cytosol]
   Genes: ACSL3

7063. (No2) (HMR_0425No2)
   0.00957854 prot_O14975 [extracellular] + pmet_HMR_0425 [cytosol] -> (4Z,7Z,10Z,13Z,16Z)-docosapentaenoyl-CoA [cytosol] + AMP [cytosol] + PPi [cytosol]
   Genes: SLC27A2

7064. (No3) (HMR_0425No3)
   0.00957854 prot_P33121 [extracellular] + pmet_HMR_0425 [cytosol] -> (4Z,7Z,10Z,13Z,16Z)-docosapentaenoyl-CoA [cytosol] + AMP [cytosol] + PPi [cytosol]
   Genes: ACSL1

7065. (No1) (HMR_0429No1)
   0.00957854 prot_O95573 [extracellular] + pmet_HMR_0429 [cytosol] -> (11Z,14Z)-eicosadienoyl-CoA [cytosol] + AMP [cytosol] + PPi [cytosol]
   Genes: ACSL3

7066. (No2) (HMR_0429No2)
   0.00957854 prot_O14975 [extracellular] + pmet_HMR_0429 [cytosol] -> (11Z,14Z)-eicosadienoyl-CoA [cytosol] + AMP [cytosol] + PPi [cytosol]
   Genes: SLC27A2

7067. (No3) (HMR_0429No3)
   0.00957854 prot_P33121 [extracellular] + pmet_HMR_0429 [cytosol] -> (11Z,14Z)-eicosadienoyl-CoA [cytosol] + AMP [cytosol] + PPi [cytosol]
   Genes: ACSL1

7068. (No1) (HMR_0433No1)
   0.00957854 prot_O95573 [extracellular] + pmet_HMR_0433 [cytosol] -> (13Z,16Z)-docosadienoyl-CoA [cytosol] + AMP [cytosol] + PPi [cytosol]
   Genes: ACSL3